# Biosynthesis of nucleotide sugars - Colwellia psychrerythraea
KEGG pathway cps01250
Organism: Colwellia psychrerythraea (Prokaryotes > Bacteria > other Gammaproteobacteria > Colwellia)
Projected from a reference pathway through KEGG orthologs, so not all of it need apply to this organism.
Class: Pathway map

UDP-MurNAc biosynthesis, Fru-6P => UDP-MurNAc (module M00995, complete in this genome):
(1) D-Fructose 6-phosphate => D-Glucosamine 6-phosphate. L-Glutamine + D-Fructose 6-phosphate <=> L-Glutamate + D-Glucosamine 6-phosphate (R00768, EC 2.6.1.16). Catalysed by glutamine---fructose-6-phosphate transaminase (isomerizing): glmS (CPS_4942).
(2) D-Glucosamine 6-phosphate => alpha-D-Glucosamine 1-phosphate. alpha-D-Glucosamine 1-phosphate <=> D-Glucosamine 6-phosphate (R02060, EC 5.4.2.10). Catalysed by phosphoglucosamine mutase: glmM (CPS_3449).
(3) alpha-D-Glucosamine 1-phosphate => N-Acetyl-alpha-D-glucosamine 1-phosphate. Acetyl-CoA + alpha-D-Glucosamine 1-phosphate <=> CoA + N-Acetyl-alpha-D-glucosamine 1-phosphate (R05332, EC 2.3.1.157). Catalysed by bifunctional UDP-N-acetylglucosamine pyrophosphorylase / glucosamine-1-phosphate N-acetyltransferase: glmU (CPS_4944).
(4) N-Acetyl-alpha-D-glucosamine 1-phosphate => UDP-N-acetyl-alpha-D-glucosamine. UTP + N-Acetyl-alpha-D-glucosamine 1-phosphate <=> Diphosphate + UDP-N-acetyl-alpha-D-glucosamine (R00416, EC 2.7.7.23). Catalysed by bifunctional UDP-N-acetylglucosamine pyrophosphorylase / glucosamine-1-phosphate N-acetyltransferase: glmU.
(5) UDP-N-acetyl-alpha-D-glucosamine => UDP-N-acetyl-3-(1-carboxyvinyl)-D-glucosamine. Phosphoenolpyruvate + UDP-N-acetyl-alpha-D-glucosamine <=> UDP-N-acetyl-3-(1-carboxyvinyl)-D-glucosamine + Orthophosphate (R00660, EC 2.5.1.7). Catalysed by UDP-N-acetylglucosamine 1-carboxyvinyltransferase: murA (CPS_4530).
(6) UDP-N-acetyl-3-(1-carboxyvinyl)-D-glucosamine => UDP-N-acetylmuramate. UDP-N-acetylmuramate + NAD+ <=> UDP-N-acetyl-3-(1-carboxyvinyl)-D-glucosamine + NADH + H+ (R03191, EC 1.3.1.98). Catalysed by UDP-N-acetylmuramate dehydrogenase: murB (CPS_4746). Alternatively: UDP-N-acetylmuramate + NADP+ <=> UDP-N-acetyl-3-(1-carboxyvinyl)-D-glucosamine + NADPH + H+ (R03192, EC 1.3.1.98). Catalysed by UDP-N-acetylmuramate dehydrogenase: murB.

CMP-KDO biosynthesis, ribulose-5P => CMP-KDO (module M00063, complete in this genome):
(1) D-Ribulose 5-phosphate => D-Arabinose 5-phosphate. D-Arabinose 5-phosphate <=> D-Ribulose 5-phosphate (R01530, EC 5.3.1.13). Catalysed by arabinose-5-phosphate isomerase: CPS_4538.
(2) D-Arabinose 5-phosphate => 3-Deoxy-D-manno-octulosonate 8-phosphate. 3-Deoxy-D-manno-octulosonate 8-phosphate + Orthophosphate <=> Phosphoenolpyruvate + D-Arabinose 5-phosphate + H2O (R03254, EC 2.5.1.55). Catalysed by 2-dehydro-3-deoxyphosphooctonate aldolase (KDO 8-P synthase): kdsA (CPS_3547).
(3) 3-Deoxy-D-manno-octulosonate 8-phosphate => 3-Deoxy-D-manno-octulosonate. 3-Deoxy-D-manno-octulosonate 8-phosphate + H2O <=> 3-Deoxy-D-manno-octulosonate + Orthophosphate (R03350, EC 3.1.3.45). Catalysed by 3-deoxy-D-manno-octulosonate 8-phosphate phosphatase (KDO 8-P phosphatase): CPS_4539.
(4) 3-Deoxy-D-manno-octulosonate => CMP-3-deoxy-D-manno-octulosonate. CTP + 3-Deoxy-D-manno-octulosonate <=> Diphosphate + CMP-3-deoxy-D-manno-octulosonate (R03351, EC 2.7.7.38). Catalysed by 3-deoxy-manno-octulosonate cytidylyltransferase (CMP-KDO synthetase): kdsB (CPS_2128).

UDP-GalNAcA biosynthesis, UDP-GlcNAc => UDP-GalNAcA (module M01036, complete in this genome):
(1) UDP-N-acetyl-alpha-D-glucosamine => UDP-N-acetyl-2-amino-2-deoxy-D-glucuronate. UDP-N-acetyl-alpha-D-glucosamine + 2 NAD+ + H2O <=> UDP-N-acetyl-2-amino-2-deoxy-D-glucuronate + 2 NADH + 2 H+ (R00421, EC 1.1.1.136). Catalysed by UDP-N-acetyl-D-glucosamine/UDP-N-acetyl-D-galactosamine dehydrogenase: CPS_3644.
(2) UDP-N-acetyl-2-amino-2-deoxy-D-glucuronate <=> UDP-N-acetyl-D-galactosaminuronic acid (R08706, EC 5.1.3.45). Catalysed by UDP-N-acetylglucosamine/UDP-N-acetyl-alpha-D-glucosaminouronate 4-epimerase: CPS_3643.
(3) From the substrate of step 1: UDP-N-acetyl-alpha-D-glucosamine <=> UDP-N-acetyl-D-galactosamine (R00418, EC 5.1.3.7). Catalysed by UDP-N-acetylglucosamine/UDP-N-acetyl-alpha-D-glucosaminouronate 4-epimerase: CPS_3643.
(4) UDP-N-acetyl-D-galactosamine => UDP-N-acetyl-D-galactosaminuronic acid. UDP-N-acetyl-D-galactosamine + 2 NAD+ + H2O <=> UDP-N-acetyl-D-galactosaminuronic acid + 2 NADH + 2 H+ (R06894, EC 1.1.1.-). Catalysed by UDP-N-acetyl-D-glucosamine/UDP-N-acetyl-D-galactosamine dehydrogenase: CPS_3644.

GDP-L-Col biosynthesis, GDP-Man => GDP-L-Col (module M01017, complete in this genome):
(1) GDP-mannose => GDP-4-dehydro-6-deoxy-D-mannose. GDP-mannose <=> GDP-4-dehydro-6-deoxy-D-mannose + H2O (R00888, EC 4.2.1.47). Catalysed by GDPmannose 4,6-dehydratase: gmd (CPS_4199).
(2) GDP-4-dehydro-6-deoxy-D-mannose => GDP-4-dehydro-3,6-dideoxy-alpha-D-mannose. GDP-4-dehydro-6-deoxy-D-mannose + L-Glutamate <=> GDP-4-dehydro-3,6-dideoxy-alpha-D-mannose + 2-Oxoglutarate + Ammonia (R11409, EC 4.2.1.168). Catalysed by GDP-4-dehydro-6-deoxy-alpha-D-mannose 3-dehydratase: CPS_4201.
(3) GDP-4-dehydro-3,6-dideoxy-alpha-D-mannose => GDP-beta-L-colitose. GDP-beta-L-colitose + NAD+ <=> GDP-4-dehydro-3,6-dideoxy-alpha-D-mannose + NADH + H+ (R10420, EC 1.1.1.356). Catalysed by GDP-L-colitose synthase: CPS_4200. Alternatively: GDP-beta-L-colitose + NADP+ <=> GDP-4-dehydro-3,6-dideoxy-alpha-D-mannose + NADPH + H+ (R10421, EC 1.1.1.356). Catalysed by GDP-L-colitose synthase: CPS_4200.

UDP-Glc biosynthesis, Glc => UDP-Glc (module M00549, complete in this genome):
(1) alpha-D-Glucose => alpha-D-Glucose 6-phosphate. ATP + alpha-D-Glucose <=> ADP + alpha-D-Glucose 6-phosphate (R01786, EC 2.7.1.2). Catalysed by glucokinase: glk1 (CPS_0247), glk2 (CPS_0976), glk3 (CPS_0982), glk4 (CPS_2390), glk5 (CPS_3710).
(2) alpha-D-Glucose 6-phosphate => D-Glucose 1-phosphate. D-Glucose 1-phosphate <=> alpha-D-Glucose 6-phosphate (R00959, EC 5.4.2.2). Catalysed by phosphoglucomutase: pgm (CPS_1581).
(3) D-Glucose 1-phosphate => UDP-glucose. UTP + D-Glucose 1-phosphate <=> Diphosphate + UDP-glucose (R00289, EC 2.7.7.9). Catalysed by UTP--glucose-1-phosphate uridylyltransferase: galU1 (CPS_0593), galU2 (CPS_2107).

UDP-QuiNAc biosynthesis, UDP-GlcNAc => UDP-QuiNAc (module M01009, complete in this genome):
(1) UDP-N-acetyl-alpha-D-glucosamine => UDP-2-acetamido-4-dehydro-2,6-dideoxyglucose. UDP-N-acetyl-alpha-D-glucosamine <=> UDP-2-acetamido-4-dehydro-2,6-dideoxyglucose + H2O (R10266, EC 4.2.1.135). Catalysed by UDP-N-acetylglucosamine 4,6-dehydratase: CPS_0594.
(2) UDP-2-acetamido-4-dehydro-2,6-dideoxyglucose => UDP-2-acetamido-2,6-dideoxy-alpha-D-glucose. UDP-2-acetamido-4-dehydro-2,6-dideoxyglucose + NADPH + H+ <=> UDP-2-acetamido-2,6-dideoxy-alpha-D-glucose + NADP+ (R12556, EC 1.1.1.426). Catalysed by UDP-N-acetyl-alpha-D-quinovosamine dehydrogenase: CPS_0589. Alternatively: UDP-2-acetamido-4-dehydro-2,6-dideoxyglucose + NADH + H+ <=> UDP-2-acetamido-2,6-dideoxy-alpha-D-glucose + NAD+ (R12760, EC 1.1.1.426). Catalysed by UDP-N-acetyl-alpha-D-quinovosamine dehydrogenase: CPS_0589.

UDP-GlcA/GalA biosynthesis, UDP-Glc => UDP-GlcA => UDP-GalA (module M00999, complete in this genome):
(1) UDP-glucose => UDP-glucuronate. UDP-glucose + H2O + 2 NAD+ <=> UDP-glucuronate + 2 NADH + 2 H+ (R00286, EC 1.1.1.22). Catalysed by UDPglucose 6-dehydrogenase: ugd (CPS_0591).
(2) UDP-glucuronate <=> UDP-D-galacturonate (R01385, EC 5.1.3.6). Catalysed by UDP-glucuronate 4-epimerase: CPS_0592.

GDP-D-Rha4N biosynthesis, Fru-6P => GDP-D-Rha4N (module M01006, partly present):
(1) D-Fructose 6-phosphate <=> D-Mannose 6-phosphate. Reaction R00772. No gene is listed for this step.
(2) D-Mannose 6-phosphate <=> D-Mannose 1-phosphate (R01818, EC 5.4.2.8). Catalysed by phosphomannomutase: manB (CPS_0302).
(3) D-Mannose 1-phosphate => GDP-mannose. GTP + D-Mannose 1-phosphate <=> Diphosphate + GDP-mannose (R00885, EC 2.7.7.13). Catalysed by mannose-1-phosphate guanylyltransferase: CPS_4988.
(4) GDP-mannose => GDP-4-dehydro-6-deoxy-D-mannose. Reaction R00888 (gmd), as in step 1 of module M01017.
(5) GDP-4-dehydro-6-deoxy-D-mannose => GDP-4-amino-4,6-dideoxy-alpha-D-mannose. Reaction R10460. No gene is listed for this step.

CMP-Pse5Ac7Ac biosynthesis, UDP-GlcNAc => CMP-Pse5Ac7Ac (module M01007, partly present):
(1) UDP-N-acetyl-alpha-D-glucosamine => UDP-2-acetamido-2,6-dideoxy-beta-L-arabino-hexos-4-ulose. UDP-N-acetyl-alpha-D-glucosamine <=> UDP-2-acetamido-2,6-dideoxy-beta-L-arabino-hexos-4-ulose + H2O (R09697, EC 4.2.1.115). Catalysed by UDP-N-acetylglucosamine 4,6-dehydratase: CPS_2092.
(2) UDP-2-acetamido-2,6-dideoxy-beta-L-arabino-hexos-4-ulose => UDP-4-amino-4,6-dideoxy-N-acetyl-beta-L-altrosamine. Reaction R09825. No gene is listed for this step.
(3) UDP-4-amino-4,6-dideoxy-N-acetyl-beta-L-altrosamine => UDP-2,4-bis(acetamido)-2,4,6-trideoxy-beta-L-altropyranose. Reaction R09842. No gene is listed for this step.
(4) UDP-2,4-bis(acetamido)-2,4,6-trideoxy-beta-L-altropyranose => 2,4-Bis(acetamido)-2,4,6-trideoxy-beta-L-altropyranose. UDP-2,4-bis(acetamido)-2,4,6-trideoxy-beta-L-altropyranose + H2O <=> 2,4-Bis(acetamido)-2,4,6-trideoxy-beta-L-altropyranose + UDP (R09834, EC 3.6.1.57). Catalysed by UDP-2,4-diacetamido-2,4,6-trideoxy-beta-L-altropyranose hydrolase: CPS_2095.
(5) 2,4-Bis(acetamido)-2,4,6-trideoxy-beta-L-altropyranose => Pseudaminic acid. Reaction R09841. No gene is listed for this step.
(6) Pseudaminic acid => CMP-pseudaminic acid. Pseudaminic acid + CTP <=> CMP-pseudaminic acid + Diphosphate (R09843, EC 2.7.7.81). Catalysed by pseudaminic acid cytidylyltransferase: CPS_2094.

Further reactions:
  Sedoheptulose 7-phosphate <=> D-glycero-beta-D-manno-Heptose 7-phosphate (R05645, EC 5.3.1.28). Catalysed by D-sedoheptulose 7-phosphate isomerase: gmhA (CPS_4434).
  CDP-4-dehydro-6-deoxy-D-glucose => CDP-4-dehydro-3,6-dideoxy-D-glucose. CDP-4-dehydro-3,6-dideoxy-D-glucose + NAD+ + H2O <=> CDP-4-dehydro-6-deoxy-D-glucose + NADH + H+ (R03391, EC 1.17.1.1). Catalysed by CDP-4-dehydro-6-deoxyglucose reductase, E1: CPS_4201.
  CDP-4-dehydro-6-deoxy-D-glucose => CDP-4-dehydro-3,6-dideoxy-D-glucose. CDP-4-dehydro-3,6-dideoxy-D-glucose + NADP+ + H2O <=> CDP-4-dehydro-6-deoxy-D-glucose + NADPH + H+ (R03392, EC 1.17.1.1). Catalysed by CDP-4-dehydro-6-deoxyglucose reductase, E1: CPS_4201.
  Sedoheptulose 7-phosphate <=> D-glycero-alpha-D-manno-Heptose 7-phosphate (R09769, EC 5.3.1.28). Catalysed by D-sedoheptulose 7-phosphate isomerase: gmhA.
  1,6-Anhydro-N-acetyl-beta-muramate => N-Acetylmuramic acid 6-phosphate. ATP + 1,6-Anhydro-N-acetyl-beta-muramate + H2O <=> ADP + N-Acetylmuramic acid 6-phosphate (R12755, EC 2.7.1.170). Catalysed by anhydro-N-acetylmuramic acid kinase: CPS_4725.
  GDP-4-dehydro-6-deoxy-D-mannose => GDP-L-fucose. GDP-L-fucose + NADP+ <=> GDP-4-dehydro-6-deoxy-D-mannose + NADPH + H+ (R05692, EC 1.1.1.271). Catalysed by GDP-L-fucose synthase: CPS_4200.
  UDP-N-acetyl-alpha-D-glucosamine <=> UDP-N-acetyl-D-mannosamine (R00420, EC 5.1.3.14). Catalysed by UDP-N-acetylglucosamine 2-epimerase (non-hydrolysing): CPS_0308.
  UDP-glucose <=> UDP-alpha-D-galactose (R00291, EC 5.1.3.2). Catalysed by UDP-glucose 4-epimerase: galE (CPS_2147).
  alpha-D-Glucose 6-phosphate <=> D-Fructose 6-phosphate (R13199, EC 5.3.1.9). Catalysed by glucose-6-phosphate isomerase: pgi1 (CPS_1020), pgi2 (CPS_2108).
  D-Fructose => D-Fructose 6-phosphate. ATP + D-Fructose <=> ADP + D-Fructose 6-phosphate (R00760, EC 2.7.1.4). Catalysed by fructokinase: CPS_2648.

Modules complete in this genome:
  CMP-KDO biosynthesis, ribulose-5P => CMP-KDO (M00063)
  UDP-Glc biosynthesis, Glc => UDP-Glc (M00549)
  UDP-GlcNAc biosynthesis, prokaryotes, Fru-6P => UDP-GlcNAc (M00909)
  UDP-MurNAc biosynthesis, Fru-6P => UDP-MurNAc (M00995)
  GDP-L-Fuc biosynthesis, GDP-Man => GDP-L-Fuc (M01016)
  UDP-GalNAcA biosynthesis, UDP-GlcNAc => UDP-GalNAcA (M01036)
  UDP-GlcA/GalA biosynthesis, UDP-Glc => UDP-GlcA => UDP-GalA (M00999)
  GDP-L-Col biosynthesis, GDP-Man => GDP-L-Col (M01017)
  UDP-QuiNAc biosynthesis, UDP-GlcNAc => UDP-QuiNAc (M01009)
